Lactobacillus acidophilus DSM 20079 = JCM 1132 = NBRC 13951 (Tjmoutinho/Lactobacillus): Cysteine and methionine metabolism
Organism: Lactobacillus acidophilus DSM 20079 = JCM 1132 = NBRC 13951 = CIP 76.13
8 reactions and 10 genes.
The model file names no subsystems; reactions are grouped by the subsystem or pathway that their identifiers have in BiGG, VMH, KEGG or MetaCyc, so a group may be only a fragment of its pathway.

- H2O + 5-Methylthioadenosine ⇌ Adenine + 5-Methylthio-D-ribose in the cytosol. Methylthioadenosine methylthioribohydrolase (EC 3.2.2.16, 3.2.2.9), encoded by 1423717_._5_._peg_._361 and 1423717_._5_._peg_._361.
- H2O + S-Adenosyl-homocysteine ⇌ Adenine + S-Ribosylhomocysteine in the cytosol. S-Adenosyl-L-homocysteine homocysteinylribohydrolase (EC 3.2.2.9), encoded by 1423717_._5_._peg_._361 and 1423717_._5_._peg_._361.
- NAD + 3-Mercaptolactate ⇌ NADH + H+ + Mercaptopyruvate in the cytosol. 3-Mercaptolactate:NAD+ oxidoreductase (EC 1.1.1.27), encoded by 1423717_._5_._peg_._1159 or 1423717_._5_._peg_._1480 or 1423717_._5_._peg_._450.
- Succinyl-CoA + L-Homoserine → CoA + O-Succinyl-L-homoserine in the cytosol. Succinyl-CoA:L-homoserine O-succinyltransferase (EC 2.3.1.46), encoded by 1423717_._5_._peg_._765.
- S-Adenosyl-L-methionine + Homocysteine → S-Adenosyl-homocysteine + L-Methionine + H+ in the cytosol. S-Adenosyl-L-methionine:L-homocysteine S-methyltransferase (EC 2.1.1.10), encoded by 1423717_._5_._peg_._539.
- H2O + ATP + L-Methionine → Phosphate + PPi + S-Adenosyl-L-methionine + H+ in the cytosol. ATP:L-methionine S-adenosyltransferase (EC 2.5.1.6), encoded by 1423717_._5_._peg_._1751.
- H2S + O-Acetyl-L-serine → Acetate + L-Cysteine in the cytosol. O3-acetyl-L-serine:hydrogen-sulfide 2-amino-2-carboxyethyltransferase (EC 2.5.1.47, 2.5.1.65), encoded by 1423717_._5_._peg_._766.
- H2O + L-Cysteine → NH3 + Pyruvate + H+ + H2S in the cytosol. L-Cysteine hydrogen-sulfide-lyase (deaminating; pyruvate-forming) (EC 4.1.99.1, 4.4.1.1, 4.4.1.28), encoded by 1423717_._5_._peg_._624 or 1423717_._5_._peg_._625.

Genes: 1423717_._5_._peg_._361, 1423717_._5_._peg_._539, 1423717_._5_._peg_._766, 1423717_._5_._peg_._624, 1423717_._5_._peg_._625, 1423717_._5_._peg_._1751, 1423717_._5_._peg_._1159, 1423717_._5_._peg_._1480, 1423717_._5_._peg_._450, 1423717_._5_._peg_._765